tRNA charging in an organism or community that the file does not name
Subsystem of ModelinRefCondition_dgdg181_9_c (bgoli/cbmpy-dev), a genome-scale metabolic model of an organism or community that the file does not name. It holds 19 reactions.
The model file names no subsystems; reactions are grouped by the subsystem or pathway that their identifiers have in BiGG, VMH, KEGG or MetaCyc, so a group may be only a fragment of its pathway.

1. Seryl-tRNA synthetase, EC 6.1.1.11
   ATP + L-Serine + tRNA(Ser) -> Diphosphate + AMP + L-Seryl-tRNA(Ser)  (cytosol)

2. Threonyl-tRNA synthetase, EC 6.1.1.3
   ATP + L-Threonine + tRNA(Thr) -> Diphosphate + AMP + L-Threonyl-tRNA(Thr)  (cytosol)

3. Prolyl-tRNA synthetase, EC 6.1.1.15
   ATP + L-Proline + tRNA(Pro) -> Diphosphate + AMP + L-Prolyl-tRNA(Pro)  (cytosol)

4. Tryptophanyl-tRNA synthetase, EC 6.1.1.2
   ATP + L-Tryptophan + tRNA(Trp) -> Diphosphate + AMP + L-Tryptophanyl-tRNA(Trp)  (cytosol)

5. Aspartyl-tRNA synthetase, EC 6.1.1.12, 6.1.1.23
   ATP + L-Aspartate + tRNA(Asp) -> Diphosphate + AMP + L-Aspartyl-tRNA(Asp)  (cytosol)

6. Alanyl-tRNA synthetase, EC 6.1.1.7
   ATP + L-Alanine + tRNA(Ala) -> Diphosphate + AMP + L-Alanyl-tRNA(Ala)  (cytosol)

7. Asparaginyl-tRNA synthetase, EC 6.1.1.22
   ATP + L-Asparagine + tRNA(Asn) -> Diphosphate + AMP + L-Asparaginyl-tRNA(Asn)  (cytosol)

8. Arginyl-tRNA synthetase, EC 6.1.1.19
   ATP + L-Arginine + tRNA(Arg) -> Diphosphate + AMP + L-Arginyl-tRNA(Arg)  (cytosol)

9. Lysyl-tRNA synthetase, EC 6.1.1.6
   ATP + L-Lysine + tRNA(Lys) -> Diphosphate + AMP + L-Lysine-tRNA (Lys)  (cytosol)

10. Isoleucyl-tRNA synthetase, EC 6.1.1.5
   ATP + L-Isoleucine + tRNA(Ile) -> Diphosphate + AMP + L-Isoleucyl-tRNA(Ile)  (cytosol)

11. Leucyl-tRNA synthetase, EC 6.1.1.4
   ATP + L-Leucine + tRNA(Leu) -> Diphosphate + AMP + L-Leucyl-tRNA(Leu)  (cytosol)

12. Glycyl-tRNA synthetase, EC 6.1.1.14
   ATP + Glycine + tRNA(Gly) -> Diphosphate + AMP + Glycyl-tRNA(Gly)  (cytosol)

13. Histidyl-tRNA synthetase, EC 6.1.1.21
   ATP + L-Histidine + tRNA(His) -> Diphosphate + AMP + L-Histidyl-tRNA(His)  (cytosol)

14. Cysteinyl-tRNA synthetase, EC 6.1.1.15, 6.1.1.16
   ATP + L-Cysteine + tRNA(Cys) -> Diphosphate + AMP + L-Cysteinyl-tRNA(Cys)  (cytosol)

15. Methionyl-tRNA synthetase, EC 6.1.1.10
   ATP + L-Methionine + tRNA(Met) -> Diphosphate + AMP + L-Methionyl-tRNA (Met)  (cytosol)

16. Methionyl-tRNA formyltransferase, EC 2.1.2.9
   10-Formyltetrahydrofolate + L-Methionyl-tRNA (Met) -> H+ + 5,6,7,8-Tetrahydrofolate + N-Formylmethionyl-tRNA  (cytosol)

17. tyrosyl-tRNA synthetase, EC 6.1.1.1
   ATP + L-Tyrosine + tRNA(Tyr) -> Diphosphate + AMP + L-Tyrosyl-tRNA(Tyr)  (cytosol)

18. Valyl-tRNA synthetase, EC 6.1.1.9
   ATP + L-Valine + tRNA(Val) -> Diphosphate + AMP + L-Valyl-tRNA(Val)  (cytosol)

19. Phenylalanyl-tRNA synthetase, EC 6.1.1.20
   ATP + L-Phenylalanine + tRNA(Phe) <-> Diphosphate + AMP + L-Phenylalanyl-tRNA(Phe)  (cytosol)